Pathway: Phenazine biosynthesis - Streptomyces sp. PBH53
KEGG pathway stpb00405
Organism: Streptomyces sp. PBH53 (Prokaryotes > Bacteria > Actinomycetota > Streptomyces)
Genes are placed on KEGG's reference pathway by orthology. The organism may not use every step.
Class: Metabolism > Biosynthesis of other secondary metabolites

Reactions
Chorismate => 2-Amino-2-deoxyisochorismate. 2-Amino-2-deoxyisochorismate + L-Glutamate <=> Chorismate + L-Glutamine (R08956, EC 2.6.1.86). Catalysed by 2-amino-4-deoxychorismate synthase: QR97_29080.
Chorismate => Anthranilate. Chorismate + L-Glutamine <=> Anthranilate + Pyruvate + L-Glutamate (R00986, EC 4.1.3.27). Catalysed by anthranilate synthase component I: QR97_26480.
